AGORA2 Enterococcus faecalis UAA943: Aminosugar metabolism
Organism: Enterococcus faecalis UAA943
11 reactions and 14 genes.

reaction | equation | compartment | EC | gene rule | PMID
ACGAMK: N-Acetylglucosamine Kinase | N-acetyl-D-glucosamine + ATP → N-acetyl-D-glucosamine 6-phosphate(2-) + ADP + proton | cytosol | 2.7.1.59 | - | -
AGDC: N-Acetylglucosamine-6-Phosphate Deacetylase | N-acetyl-D-glucosamine 6-phosphate(2-) + Water → Acetate + D-Glucosamine 6-phosphate | cytosol | 3.5.1.25 | SCU_RS09905 | -
G6PDA: Glucosamine-6-Phosphate Deaminase | D-Glucosamine 6-phosphate + Water → D-Fructose 6-phosphate + Ammonium | cytosol | 3.5.99.6 | SCU_RS05460 or SCU_RS05385 | -
GF6PTA: Glutamine-Fructose-6-Phosphate Transaminase | D-Fructose 6-phosphate + L-glutamine → D-Glucosamine 6-phosphate + L-glutamate | cytosol | 2.6.1.16 | 1157377.3.1915.peg | -
UAGDP: UDP-N-Acetylglucosamine Diphosphorylase | N-Acetyl-D-glucosamine 1-phosphate + proton + UTP → Diphosphate + UDP-N-acetyl-alpha-D-glucosamine(2-) | cytosol | 2.7.7.23 | 1157377.3.118_5_4.peg | -
UAG2E: UDP-N-acetylglucosamine 2-epimerase | UDP-N-acetyl-alpha-D-glucosamine(2-) ⇌ UDP-N-acetyl-D-mannosamine | cytosol | 5.1.3.14 | SCU_RS15830 | -
UACMAMAT: beta-1,4-N-acetylmannosaminyltransferase | UDP-N-acetyl-D-mannosamine + Undecaprenyl diphospho N-acetyl-glucosamine ⇌ N-Acetyl-beta-D-mannosaminyl-1,4-N-acetyl-D- glucosaminyldiphosphoundecaprenol + proton + UDP | cytosol | 2.4.1.187 | SCU_RS09215 | -
UAG2EMA: UDP-N-acetyl-D-glucosamine 2-epimerase (Hydrolysis) | Water + UDP-N-acetyl-alpha-D-glucosamine(2-) ⇌ N-acetyl-D-mannosamine + proton + UDP | cytosol | 3.2.1.183, 5.1.3.14, 5.1.3.7 | SCU_RS15830 | -
UAG4E: UDP-N-Acetylglucosamine 4-Epimerase | UDP-N-acetyl-alpha-D-glucosamine(2-) ⇌ UDP-N-acetyl-D-galactosamine(2-) | cytosol | 5.1.3.7 | SCU_RS08475 or SCU_RS15390 or SCU_RS13170 or SCU_RS05630 | -
UAGCVT_r: UDP-N-acetylglucosamine 1-carboxyvinyltransferase (EC 2.5.1.7) | Phosphoenolpyruvate + UDP-N-acetyl-alpha-D-glucosamine(2-) ⇌ hydrogenphosphate + UDP-N-acetyl-3-O-(1-carboxyvinyl)-D-glucosamine | cytosol | 2.5.1.7 | SCU_RS14565 or SCU_RS09195 | -
UDPGALM: UDPgalactopyranose mutase | UDP-D-galactose(2-) → UDP-D-galacto-1,4-furanose | cytosol | 5.4.99.9 | SCU_RS14180 | -